# Cardiolipin Biosynthesis CL(18:2(9Z,12Z)/16:0/18:2(9Z,12Z)/20:5(5Z,8Z,11Z,14Z,17Z)) (PW300189)

Organism: Mus musculus
Category: Metabolic
Propagated by homology from PW218601

## Reactions among these elements
1. Cytidine triphosphate + PA(18:2(9Z,12Z)/16:0) => Pyrophosphate + CDP-DG(18:2(9Z,12Z)/16:0); catalysed by Phosphatidate cytidylyltransferase 2 (Cds2)
2. Dihydroxyacetone phosphate + NADH => Glycerol 3-phosphate + NAD; catalysed by Glycerol-3-phosphate dehydrogenase [NAD(+)], cytoplasmic (Gpd1)
3. CDP-DG(18:2(9Z,12Z)/16:0) + Glycerol 3-phosphate => PGP(18:2(9Z,12Z)/16:0) + Cytidine monophosphate; catalysed by CDP-diacylglycerol--glycerol-3-phosphate 3-phosphatidyltransferase, mitochondrial (Pgs1)
4. Linoleoyl-CoA + Glycerol 3-phosphate => Coenzyme A + LysoPA(18:2(9Z,12Z)/0:0); catalysed by Glycerol-3-phosphate acyltransferase (Gpam), glycerol-3-phosphate acyltransferase

## Proteins
Glycerol-3-phosphate dehydrogenase [NAD(+)], cytoplasmic (Gpd1, P13707); Glycerol-3-phosphate dehydrogenase [NAD(+)], cytoplasmic (Gpd1, Q5DTS5); 1-Acyl-sn-glycerol-3-phosphate acyltransferase epsilon (Agpat5, Q9D1E8); 1-acyl-sn-glycerol-3-phosphate acyltransferase epsilon (Agpat5, Q8CGN6); Phosphatidate cytidylyltransferase 2 (Cds2, Q99L43); Phosphatidate cytidylyltransferase 2 (Cds2, Q6NSU1); CDP-diacylglycerol--glycerol-3-phosphate 3-phosphatidyltransferase, mitochondrial (Pgs1, Q8BHF7); CDP-diacylglycerol--glycerol-3-phosphate 3-phosphatidyltransferase, mitochondrial (Pgs1, Q8R4R7); Phosphatidylglycerophosphatase and protein-tyrosine phosphatase 1 (Ptpmt1, Q66GT5); Phosphatidylglycerophosphatase and protein-tyrosine phosphatase 1 (Ptpmt1, Q9D622); Glycerol-3-phosphate acyltransferase; Cardiolipin synthase

## Genes in the diagram
Gpam, Crls1

## Metabolites
CDP-DG(18:2(9Z,12Z)/16:0); CDP-DG(18:2(9Z,12Z)/20:5(5Z,8Z,11Z,14Z,17Z)); Coenzyme A; Cytidine monophosphate; Cytidine triphosphate; Dihydroxyacetone phosphate; Glycerol 3-phosphate; Hydrogen Ion; Linoleoyl-CoA; LysoPA(18:2(9Z,12Z)/0:0); NAD; NADH; PA(18:2(9Z,12Z)/16:0); PG(16:0/16:0); PGP(18:2(9Z,12Z)/16:0); Phosphate; Pyrophosphate; Water

## Description
Cardiolipin (CL) is an important component of the inner mitochondrial membrane where it constitutes about 20% of the total lipid composition. It is essential for the optimal function of numerous enzymes that are involved in mitochondrial energy metabolism (Wikipedia). Cardiolipin biosynthesis occurs mainly in the mitochondria, but there also exists an alternative synthesis route for CDP-diacylglycerol that takes place in the endoplasmic reticulum. This second route may supplement this pathway. All membrane-localized enzymes are coloured dark green in the image. First, dihydroxyacetone phosphate (or glycerone phosphate) from glycolysis is used by the cytosolic enzyme glycerol-3-phosphate dehydrogenase [NAD(+)] to synthesize sn-glycerol 3-phosphate. Second, the mitochondrial outer membrane enzyme glycerol-3-phosphate acyltransferase esterifies an acyl-group to the sn-1 position of sn-glycerol 3-phosphate to form 1-acyl-sn-glycerol 3-phosphate (lysophosphatidic acid or LPA). Third, the enzyme 1-acyl-sn-glycerol-3-phosphate acyltransferase converts LPA into phosphatidic acid (PA or 1,2-diacyl-sn-glycerol 3-phosphate) by esterifying an acyl-group to the sn-2 position of the glycerol backbone. PA is then transferred to the inner mitochondrial membrane to continue cardiolipin synthesis. Fourth, magnesium-dependent phosphatidate cytidylyltransferase catalyzes the conversion of PA into CDP-diacylglycerol. Fifth, CDP-diacylglycerol--glycerol-3-phosphate 3-phosphatidyltransferase synthesizes phosphatidylglycerophosphate (PGP). Sixth, phosphatidylglycerophosphatase and protein-tyrosine phosphatase dephosphorylates PGP to form phosphatidylglycerol (PG). Last, cardiolipin synthase catalyzes the synthesis of cardiolipin by transferring a phosphatidyl group from a second CDP-diacylglycerol to PG. It requires a divalent metal cation cofactor.